Reactions with no subsystem in Faecalicoccus pleomorphus (part 2 of 2)
Subsystem of 1323.0 (lanl/friendlyNets), a genome-scale metabolic model of Faecalicoccus pleomorphus. It holds 213 reactions and 193 genes.

reaction | equation | compartment | EC | gene rule | PMID
rxn02268_c0: (S)-2-methylbutanoyl-CoA:oxygen 2,3-oxidoreductase | O2 + 2 2-Methylbutyryl-CoA => 2 Tiglyl-CoA + 2 H2O | cytosol | 1.3.99.2 | WP_229035689.1 | -
rxn05248_c0: FACOAL150(anteiso) | fa4 + ATP + CoA => fa4coa + PPi + AMP | cytosol | 6.2.1.3 | WP_117447110.1 | -
rxn10222_c0: isotetradecanoyl-phosphatidate cytidylyltransferase | 1,2-diisotetradecanoyl-sn-glycerol 3-phosphate + CTP => CDP-1,2-diisotetradecanoylglycerol + PPi + H+ | cytosol | 2.7.7.41 | DYD58_RS03285 [WP_022789163.1] | -
rxn08792_c0: lactate oxidation | L-Lactate + Ubiquinone-8 => Ubiquinol-8 + Pyruvate | cytosol | 1.1.2.3 | WP_117446385.1 or WP_117445711.1 or WP_117446484.1 or WP_117446825.1 | -
rxn10292_c0: isoheptadecanoyl-lipoteichoic acid synthesis (n=24), linked, unsubstituted | Diglucosyl-1,2 diisoheptadecanoylglycerol + 24 CDPglycerol <=> Isoheptadecanoyllipoteichoic acid (n=24), linked, unsubstituted + 24 CMP + 24 H+ | cytosol | 2.7.8.12 | WP_117446693.1 or WP_117446692.1 | -
rxn03406_c0: Undecaprenyl-diphospho-N-acetylmuramoyl-(N-acetylglucosamine)- | Undecaprenyl-diphospho-N-acetylmuramoyl-(N-acetylglucosamine)-L-alanyl-D-glutamyl-L-lysyl-D-alanyl-D-alanine + ATP + NH3 => Undecaprenyl-diphospho-N-acetylmuramoyl-(N-acetylglucosamine)-L-alanyl-D-glutaminyl-L-lysyl-D-alanyl-D-alanine + ADP + Phosphate + H+ | cytosol | 6.3.1.2 | WP_117447055.1 | -
rxn09562_c0: guanylate kinase (GMP:dATP) | H+ + dATP + GMP <=> GDP + dADP | cytosol | - | WP_117446882.1 | -
rxn05365_c0: 6-methyl-3-hydroxy-octanoyl-ACP hydro-lyase | 6-methyl-3-hydroxy-octanoyl-ACP <=> 6-methyl-trans-oct-2-enoyl-ACP + H2O | cytosol | 4.2.1.0 | WP_117445946.1 | -
rxn13784_c0: RNA transcription | => RNA transcription | cytosol | - | (WP_117445477.1 or WP_117445476.1) and WP_117446676.1 and WP_117445704.1 and WP_117447036.1 and (WP_117446431.1 or WP_259295330.1) and (WP_117445477.1 or WP_117445476.1) and WP_117446876.1 | -
rxn08893_c0: murein D,D-carboxypeptidase (murein5p4p) (periplasm) | two linked disacharide pentapeptide and tetrapeptide murein units (uncrosslinked, middle of chain) + H2O <=> D-Alanine + two linked disacharide tetrapeptide murein units (uncrosslinked, middle of chain) | cytosol | 3.4.16.4 | WP_259295371.1 or WP_117445591.1 or WP_117446995.1 | -
rxn09359_c0: UDP-N-acetylmuramoyl-L-alanyl-D-gamma-glutamyl-meso-2,6-diaminopimelate-D-alanine L,D-carboxypeptidase | UDP-N-acetylmuramoyl-L-alanyl-D-gamma-glutamyl-meso-2,6-diaminopimelate-D-alanine + H2O <=> UDP-N-acetylmuramoyl-L-alanyl-D-gamma-glutamyl-meso-2-6-diaminopimelate + D-Alanine | cytosol | - | WP_181965585.1 | -
rxn08890_c0: murein D,D-carboxypeptidase (murein5px4p) (periplasm) | two disacharide linked murein units, pentapeptide crosslinked tetrapeptide (A2pm->D-ala) (middle of chain) + H2O <=> D-Alanine + two disacharide linked murein units, tetrapeptide corsslinked tetrapeptide (A2pm->D-ala) (middle of chain) | cytosol | 3.4.16.4 | WP_259295371.1 or WP_117445591.1 or WP_117446995.1 | -
rxn10191_c0: D-alanine-poly(phosphoribitol) ligase | 45 ATP + 45 D-Alanine + Prenol-45n teichoic acid => 45 PPi + 45 AMP + 90 H+ + Prenol-45n teichoic acid-alanine substituted | cytosol | 6.1.1.13 | - | -
rxn10318_c0: stearoyl-lipoteichoic acid synthesis (n=24), unlinked, D-alanine substituted | 24 ATP + 24 D-Alanine + Stearoyllipoteichoic acid (n=24), linked, unsubstituted => 24 PPi + 24 AMP + 48 H+ + Stearoyllipoteichoic acid (n=24), linked, D-alanine substituted | cytosol | - | - | -
rxn08895_c0: murein D,D-endopeptidase (murein4px4p) (periplasm) | two disacharide linked murein units, tetrapeptide corsslinked tetrapeptide (A2pm->D-ala) (middle of chain) + H2O <=> two linked disacharide tetrapeptide murein units (uncrosslinked, middle of chain) | cytosol | - | WP_259295371.1 or WP_117445591.1 or WP_117446995.1 | -
rxn07980_c0: 3-hydroxyacyl-[acyl-carrier-protein] dehydratase (n-C18:1) | (R)-3-hydroxy-cis-vacc-11-enoyl-[acyl-carrier protein] <=> trans-3-cis-11-vacceoyl-[acyl-carrier protein] + H2O | cytosol | 4.2.1.61 | WP_117445946.1 | -
rxn08306_c0: CDP-diacylglycerol synthetase (n-C12:0) | 1,2-didodecanoyl-sn-glycerol 3-phosphate + CTP => CDP-1,2-didodecanoylglycerol + PPi + H+ | cytosol | 2.7.7.41 | DYD58_RS03285 [WP_022789163.1] | -
rxn05735_c0: aldehyde dehydrogenase (aminoacetaldehyde, NAD) | Aminoacetaldehyde + H2O + NAD => NADH + Glycine + 2 H+ | cytosol | - | WP_117445914.1 | -
rxn01133_c0: Acetyl-CoA:maltose O-acetyltransferase | Acetyl-CoA + Maltose => Acetyl-maltose + CoA | cytosol | 2.3.1.79 | WP_117446364.1 | -
rxn12643_c0: aminopeptidase | Ala-Leu + H2O => L-Alanine + L-Leucine | cytosol | 3.4.13.18 | WP_117446490.1 or WP_117447090.1 or WP_117447090.1 or WP_117445451.1 | -
rxn10294_c0: isotetradecanoyl-lipoteichoic acid synthesis (n=24), linked, unsubstituted | Diglucosyl-1,2 diisotetradecanoylglycerol + 24 CDPglycerol <=> Isotetradecanoyllipoteichoic acid (n=24), linked, unsubstituted + 24 CMP + 24 H+ | cytosol | 2.7.8.12 | WP_117446693.1 or WP_117446692.1 | -
rxn10312_c0: isotetradecanoyl-lipoteichoic acid synthesis (n=24), linked, N-acetylglucosamine substituted | 24 UDP-N-acetylglucosamine + Isotetradecanoyllipoteichoic acid (n=24), linked, unsubstituted <=> Isotetradecanoyllipoteichoic acid (n=24), linked, N-acetyl-D-glucosamine + 24 UDP | cytosol | 2.7.8.- | WP_117446058.1 | -
rxn05251_c0: FACOAL170(anteiso) | fa12 + ATP + CoA => fa12coa + PPi + AMP | cytosol | 6.2.1.3 | WP_117447110.1 | -
rxn13782_c0: Protein biosynthesis | => Protein biosynthesis | cytosol | - | WP_117446055.1 or rplK [WP_022789393.1] or (WP_117445330.1 and WP_117447112.1 and WP_117446331.1 and rpsR [WP_003864783.1] and WP_117445301.1 and WP_117446984.1 and WP_117446968.1 and rpmA [WP_022789148.1] and rplR [WP_022789342.1] and WP_117446722.1 and rpsU [WP_016318853.1] and DYD58_RS05935 [WP_003864831.1] and rplT [WP_022789263.1] and WP_117445808.1 and rpsM [WP_022789337.1] and WP_117446441.1 and WP_117445331.1 and rplP [WP_022789350.1] and rpmF [WP_022789137.1] and rpmI [WP_022789262.1] and rpsS [WP_022789353.1] and rpsJ [WP_022789358.1] and WP_117445255.1 and rplM [WP_022790763.1] and WP_117446970.1 and WP_117446249.1 and WP_117446229.1 and WP_117446687.1 and rplN [WP_022789347.1] and WP_117445256.1 and rpmH [WP_022790182.1] and WP_117445272.1 and WP_117447064.1 and rplW [WP_022789355.1] and WP_117446967.1 and WP_117446211.1 and rplO [WP_022789340.1] and rplS [WP_022789190.1] and WP_117446969.1 and WP_117447249.1 and (rpmG [WP_022355275.1] or rpmG [WP_022789325.1]) and WP_117445398.1 and rpsC [WP_022789351.1] and WP_117445390.1 and rpsT [WP_022789105.1] and rpsQ [WP_022789348.1] and rpsP [WP_022789195.1] and WP_117446985.1 and WP_117446965.1 and WP_117445620.1 and WP_117446966.1 and rpsF [WP_022789972.1] and rpmJ [WP_081637596.1] and rpsG [WP_022789367.1] and WP_117446922.1 and WP_117445387.1 and rpsE [WP_022789341.1] and rplQ [WP_022790751.1] and WP_117445792.1 and WP_117446563.1 and rpmE [WP_022790100.1] and WP_117447068.1 and rpsL [WP_022789368.1] and WP_117446921.1 and rpsK [WP_022789336.1] and rplV [WP_022789352.1] and serS [WP_022790546.1] and rpmC [WP_022789349.1] and rplU [WP_022789150.1] and rplX [WP_022789346.1]) or rplL [WP_022789390.1] | -
rxn09176_c0: polyphosphate kinase | ATP + Phosphate <=> ADP + PPi | cytosol | 2.7.4.1 | WP_259295373.1 | -
rxn03269_c0: dTDP-6-deoxy-L-mannose:NADP+ 4-oxidoreductase | GDP-L-rhamnose + NADP <=> GDP-4-oxo-L-rhamnose + NADPH + H+ | cytosol | 1.1.1.133 | WP_117446160.1 or WP_117446950.1 | -
rxn05734_c0: aldehyde dehydrogenase (glyoxylate, NAD) | Glyoxalate + H2O + NAD <=> Oxalate + NADH + 2 H+ | cytosol | - | WP_117445914.1 | -
rxn00546_c0: D-Mannitol-1-phosphate:NAD+ 5-oxidoreductase | NAD + D-mannitol-1-phosphate <=> NADH + H+ + D-fructose-6-phosphate | cytosol | 1.1.1.17 | WP_117445442.1 or WP_117445443.1 or WP_259295379.1 or WP_117447332.1 | -
rxn00559_c0: D-mannose-6-phosphate aldose-ketose-isomerase | D-mannose-6-phosphate <=> D-fructose-6-phosphate | cytosol | 5.3.1.8 | WP_117447223.1 or WP_259295377.1 or WP_117446151.1 or WP_259295376.1 | -
rxn00558_c0: D-glucose-6-phosphate aldose-ketose-isomerase | D-glucose-6-phosphate <=> D-fructose-6-phosphate | cytosol | 5.3.1.9 | WP_117446127.1 or WP_117447217.1 | -
rxn08310_c0: CDP-diacylglycerol synthetase (n-C16:1) | 1,2-dihexadec-9-enoyl-sn-glycerol 3-phosphate + CTP => CDP-1,2-dihexadec-9-enoylglycerol + PPi + H+ | cytosol | 2.7.7.41 | DYD58_RS03285 [WP_022789163.1] | -
rxn10224_c0: anteisopentadecanoyl-phosphatidate cytidylyltransferase | 1,2-dianteisopentadecanoyl-sn-glycerol 3-phosphate + CTP => PPi + H+ + CDP-1,2-dianteisopentadecanoylglycerol | cytosol | 2.7.7.41 | DYD58_RS03285 [WP_022789163.1] | -
rxn08073_c0: N-Acetyl-D-glucosamine(anhydrous)N-Acetylmuramyl-tripeptide amidase | N-Acetyl-D-glucosamine(anhydrous)N-Acetylmuramyl-tripeptide + H2O <=> L-alanine-D-glutamate-meso-2,6-diaminoheptanedioate + N-Acetyl-D-glucosamine(anhydrous)N-Acetylmuramic acid | cytosol | - | WP_117445320.1 or WP_117445752.1 or WP_259295317.1 or WP_181965659.1 or WP_117446507.1 or WP_181965675.1 | -
rxn08123_c0: anhydrous-N-Acetylmuramyl-tripeptide amidase | 1,6-anhydrous-N-Acetylmuramyl-tripeptide + H2O <=> 1,6-anhydrous-N-Acetylmuramate + L-alanine-D-glutamate-meso-2,6-diaminoheptanedioate | cytosol | - | WP_117445320.1 or WP_117445752.1 or WP_259295317.1 or WP_181965659.1 or WP_117446507.1 or WP_181965675.1 | -
rxn08124_c0: anhydrous-N-Acetylmuramyl-tetrapeptide amidase | 1,6-anhydrous-N-Acetylmuramyl-tetrapeptide + H2O <=> L-alanine-D-glutamate-meso-2,6-diaminoheptanedioate-D-alanine + 1,6-anhydrous-N-Acetylmuramate | cytosol | - | WP_117445320.1 or WP_117445752.1 or WP_259295317.1 or WP_181965659.1 or WP_117446507.1 or WP_181965675.1 | -
rxn08076_c0: N-Acetyl-D-glucosamine(anhydrous)N-Acetylmuramyl-tetrapeptide amidase | N-Acetyl-D-glucosamine(anhydrous)N-Acetylmuramyl-tetrapeptide + H2O <=> L-alanine-D-glutamate-meso-2,6-diaminoheptanedioate-D-alanine + N-Acetyl-D-glucosamine(anhydrous)N-Acetylmuramic acid | cytosol | - | WP_117445320.1 or WP_117445752.1 or WP_259295317.1 or WP_181965659.1 or WP_117446507.1 or WP_181965675.1 | -
rxn08847_c0: Lysophospholipase L2 (2-acylglycerophosphoglycerol, n-C14:1) | 2-Acyl-sn-glycero-3-phosphoglycerol tetradec-7-enoyl + H2O => H+ + Glycerophosphoglycerol + tetradecenoate | cytosol | 3.1.1.5 | WP_117446034.1 or WP_117446065.1 | -
rxn00066_c0: NADH:hydrogen-peroxide oxidoreductase | NADH + H2O2 + H+ => 2 H2O + NAD | cytosol | 1.11.1.1 | WP_117445136.1 | -
rxn08380_c0: 1-Deoxy-D-xylulose kinase | 1-Deoxy-D-xylulose + ATP => ADP + H+ + 1-deoxy-D-xylulose5-phosphate | cytosol | 2.7.1.- | WP_117447263.1 | -
rxn08025_c0: Arbutin 6-phosphate glucohydrolase | H2O + Arbutin-6P <=> D-glucose-6-phosphate + Quinol | cytosol | 3.2.1.86 | WP_229035765.1 or WP_117446878.1 or WP_117446961.1 or WP_117447184.1 or WP_117445555.1 or WP_117445431.1 or WP_117445838.1 or WP_117446953.1 or WP_117445554.1 or WP_117445429.1 | -
rxn08089_c0: 1-octadec-7-enoyl-sn-glycerol 3-phosphate O-acyltransferase (n-C18:1) | Octadecenoyl-ACP + H+ + 1-octadec-11-enoyl-sn-glycerol 3-phosphate => 1,2-dioctadec-11-enoyl-sn-glycerol 3-phosphate + ACP | cytosol | 2.3.1.51 | WP_117445944.1 | -
rxn08312_c0: CDP-diacylglycerol synthetase (n-C18:1) | CTP + 1,2-dioctadec-11-enoyl-sn-glycerol 3-phosphate => PPi + H+ + CDP-1,2-dioctadec-11-enoylglycerol | cytosol | 2.7.7.41 | DYD58_RS03285 [WP_022789163.1] | -
rxn05402_c0: 13-methyl-3-hydroxy-tetra-decanoyl-ACP hydro-lyase | 13-methyl-3-hydroxy-tetra-decanoyl-ACP <=> 13-methyl-trans-tetra-dec-2-enoyl-ACP + H2O | cytosol | 4.2.1.0 | WP_117445946.1 | -
rxn09992_c0: 6-phospho-beta-glucosidase | H2O + Salicin-6P => D-glucose-6-phosphate + Saligenin | cytosol | - | WP_229035765.1 or WP_117446878.1 or WP_117446961.1 or WP_117447184.1 or WP_117445555.1 or WP_117445431.1 or WP_117445838.1 or WP_117446953.1 or WP_117445554.1 or WP_117445429.1 | -
rxn10221_c0: anteisoheptadecanoyl-phosphatidate cytidylyltransferase | 1,2-dianteisoheptadecanoyl-sn-glycerol 3-phosphate + CTP => CDP-1,2-dianteisoheptadecanoylglycerol + PPi + H+ | cytosol | 2.7.7.41 | DYD58_RS03285 [WP_022789163.1] | -
rxn07979_c0: 3-hydroxyacyl-[acyl-carrier-protein] dehydratase (n-C18:0) | R-3-Hydroxyoctadecanoyl-acyl-carrierprotein- <=> trans-octadec-2-enoyl-[acyl-carrier protein] + H2O | cytosol | 4.2.1.61 | WP_117445946.1 | -
rxn05460_c0: 3-Oxooctodecanoyl-ACP:malonyl-[acyl-carrier-protein] C-acyltransferase (decarboxylating) | hexadecanoyl-acp + Malonyl-acyl-carrierprotein- => CO2 + ACP + 3-Oxooctodecanoyl-ACP | cytosol | 2.3.1.0 | WP_117445947.1 | -
rxn05461_c0: 3-Hydroxyoctodecanoyl-ACP:NADP+ oxidoreductase | 3-Oxooctodecanoyl-ACP + NADPH + H+ <=> 3-Hydroxyoctodecanoyl-ACP + NADP | cytosol | 1.1.1.0 | WP_117445948.1 | -
rxn05462_c0: trans-Octodec-2-enoyl-ACP hydro-lyase | 3-Hydroxyoctodecanoyl-ACP <=> trans-Octodec-2-enoyl-ACP + H2O | cytosol | 4.2.1.0 | WP_117445946.1 | -
rxn08793_c0: L-Lactate dehydrogenase (menaquinone) | Menaquinone 8 + L-Lactate => Menaquinol 8 + Pyruvate | cytosol | 1.1.2.3 | WP_117446385.1 or WP_117445711.1 or WP_117446484.1 or WP_117446825.1 | -
rxn10296_c0: anteisopentadecanoyl-lipoteichoic acid synthesis (n=24), linked, unsubstituted | Diglucosyl-1,2 dianteisopentadecanoylglycerol + 24 CDPglycerol <=> 24 CMP + 24 H+ + Anteisopentadecanoyllipoteichoic acid (n=24), linked, unsubstituted | cytosol | 2.7.8.12 | WP_117446693.1 or WP_117446692.1 | -
rxn10314_c0: anteisopentadecanoyl-lipoteichoic acid synthesis (n=24), linked, N-acetylglucosamine substituted | Anteisopentadecanoyllipoteichoic acid (n=24), linked, unsubstituted + 24 UDP-N-acetylglucosamine <=> Anteisopentadecanoyllipoteichoic acid (n=24), linked, N-acetyl-D-glucosamine + 24 UDP | cytosol | 2.7.8.- | WP_117446058.1 | -
rxn05394_c0: 9-methyl-3-hydroxy-decanoyl-ACP hydro-lyase | 9-methyl-3-hydroxy-decanoyl-ACP <=> 9-methyl-trans-dec-2-enoyl-ACP + H2O | cytosol | 4.2.1.0 | WP_117445946.1 | -
rxn10293_c0: anteisoheptadecanoyl-lipoteichoic acid synthesis (n=24), linked, unsubstituted | Diglucosyl-1,2 dianteisoheptadecanoylglycerol + 24 CDPglycerol <=> Anteisoheptadecanoyllipoteichoic acid (n=24), linked, unsubstituted + 24 CMP + 24 H+ | cytosol | 2.7.8.12 | WP_117446693.1 or WP_117446692.1 | -
rxn08840_c0: Lysophospholipase L2 (2-acylglycerophosphoethanolamine, n-C14:1) | 2-Acyl-sn-glycero-3-phosphoethanolamine tetradec-7-enoyl + H2O => H+ + Glycerophosphoethanolamine + tetradecenoate | cytosol | 3.1.1.5 | WP_117446034.1 or WP_117446065.1 | -
rxn03932_c0: ATP:5-dehydro-2-deoxy-D-gluconate 6-phosphotransferase | ATP + DKH => DKHP + ADP + H+ | cytosol | - | WP_117445992.1 | -
rxn05247_c0: FACOAL140(ISO) | fa1 + ATP + CoA => fa1coa + PPi + AMP | cytosol | 6.2.1.3 | WP_117447110.1 | -
rxn08309_c0: CDP-diacylglycerol synthetase (n-C16:0) | 1,2-dihexadecanoyl-sn-glycerol 3-phosphate + CTP => PPi + H+ + CDP-1,2-dihexadecanoylglycerol | cytosol | 2.7.7.41 | DYD58_RS03285 [WP_022789163.1] | -
rxn03892_c0: PPTT | Isopentenyldiphosphate + pendp => PPi + H+ + all-trans-Hexaprenyl diphosphate | cytosol | 2.5.1.-, 2.5.1.33 | DYD58_RS09660 [WP_022790629.1] | -
rxn03891_c0: trans-hexaprenyltranstransferase | Isopentenyldiphosphate + all-trans-Hexaprenyl diphosphate => all-trans-Heptaprenyl diphosphate + PPi + H+ | cytosol | 2.5.1.-, 2.5.1.30 | DYD58_RS09660 [WP_022790629.1] | -
rxn12008_c0: rxn12008 | Isopentenyldiphosphate + all-trans-Heptaprenyl diphosphate => Farnesylfarnesylgeraniol + PPi + H+ | cytosol | 2.5.1.- | - | -
rxn05252_c0: FACOAL170(ISO) | fa11 + ATP + CoA => fa11coa + PPi + AMP | cytosol | 6.2.1.3 | WP_117447110.1 | -
rxn10295_c0: isopentadecanoyl-lipoteichoic acid synthesis (n=24), linked, unsubstituted | Diglucosyl-1,2 diisopentadecanoylglycerol + 24 CDPglycerol <=> 24 CMP + 24 H+ + Isopentadecanoyllipoteichoic acid (n=24), linked, unsubstituted | cytosol | 2.7.8.12 | WP_117446693.1 or WP_117446692.1 | -
rxn10313_c0: isopentadecanoyl-lipoteichoic acid synthesis (n=24), linked, N-acetylglucosamine substituted | Isopentadecanoyllipoteichoic acid (n=24), linked, unsubstituted + 24 UDP-N-acetylglucosamine <=> Isopentadecanoyllipoteichoic acid (n=24), linked, N-acetyl-D-glucosamine + 24 UDP | cytosol | 2.7.8.- | WP_117446058.1 | -
rxn08808_c0: Lysophospholipase L1 (2-acylglycerophosphoethanolamine, n-C18:0) (periplasm) | H2O + H+ + L-2-Lysophosphatidylethanolamine => Glycerophosphoethanolamine + ocdca | cytosol | 3.1.1.5 | WP_117446034.1 or WP_117446065.1 | -
rxn05249_c0: FACOAL150(ISO) | fa3 + ATP + CoA => fa3coa + PPi + AMP | cytosol | 6.2.1.3 | WP_117447110.1 | -
rxn10223_c0: isopentadecanoyl-phosphatidate cytidylyltransferase | 1,2-diisopentadecanoyl-sn-glycerol 3-phosphate + CTP => PPi + H+ + CDP-1,2-diisopentadecanoylglycerol | cytosol | 2.7.7.41 | DYD58_RS03285 [WP_022789163.1] | -
rxn08819_c0: Lysophospholipase L2 (2-acylglycerophosphotidate, n-C14:1) | 2-tetradec-7-enoyl-sn-glycerol 3-phosphate + H2O => 2 H+ + Glycerol-3-phosphate + tetradecenoate | cytosol | 3.1.1.5 | WP_117446034.1 or WP_117446065.1 | -
rxn08898_c0: murein D,D-endopeptidase (murein4px4px4p) (periplasm) | three disacharide linked murein units (tetrapeptide crosslinked tetrapeptide (A2pm->D-ala) & tetrapeptide corsslinked tetrapeptide (A2pm->D-ala)) (middle of chain) + H2O <=> three disacharide linked murein units (tetrapeptide crosslinked tetrapeptide (A2pm->D-ala), one uncrosslinked tetrapaptide) (middle of chain) | cytosol | - | WP_259295371.1 or WP_117445591.1 or WP_117446995.1 | -
rxn00608_c0: 6-phospho-beta-D-glucosyl-(1->4)-D-glucose 6-phosphoglucohydrolase | cellobiose 6-phoshate + H2O => D-Glucose + D-glucose-6-phosphate | cytosol | 3.2.1.86 | WP_229035765.1 or WP_117446878.1 or WP_117446961.1 or WP_117447184.1 or WP_117445555.1 or WP_117445431.1 or WP_117445838.1 or WP_117446953.1 or WP_117445554.1 or WP_117445429.1 | -
rxn08129_c0: Amylomaltase (maltohexaose) | Maltose + Maltohexaose <=> Maltoheptaose + D-Glucose | cytosol | 2.4.1.25 | WP_117446863.1 or WP_117447089.1 | -
rxn10290_c0: myristoyl-lipoteichoic acid synthesis (n=24), linked, unsubstituted | Diglucosyl-1,2 dimyristoylglycerol + 24 CDPglycerol <=> Myristoyllipoteichoic acid (n=24), linked, unsubstituted + 24 CMP + 24 H+ | cytosol | 2.7.8.12 | WP_117446693.1 or WP_117446692.1 | -
rxn10308_c0: myristoyl-lipoteichoic acid synthesis (n=24), linked, N-acetylglucosamine substituted | 24 UDP-N-acetylglucosamine + Myristoyllipoteichoic acid (n=24), linked, unsubstituted <=> Myristoyllipoteichoic acid (n=24), linked, N-acetyl-D-glucosamine + 24 UDP | cytosol | 2.7.8.- | WP_117446058.1 | -
rxn03409_c0: Undecaprenyl-diphospho-N-acetylmuramoyl-(N-acetylglucosamine)- | ATP + NH3 + Undecaprenyl-diphospho-N-acetylmuramoyl--N-acetylglucosamine-L-ala-D-glu-meso-2-6-diaminopimeloyl-D-ala-D-ala => Undecaprenyl-diphospho-N-acetylmuramoyl-(N-acetylglucosamine)-L-alanyl-D-glutaminyl-meso-2,6-diaminopimeloyl-D-alanyl-D-alanine + ADP + Phosphate + H+ | cytosol | 6.3.1.2 | WP_117447055.1 | -
rxn10192_c0: CDP-glycerol:poly(glycerophosphate) glycerophosphotransferase | N-Acetyl-beta-D-mannosaminyl-1,4-N-acetyl-D- glucosaminyldiphosphoundecaprenol + 45 CDPglycerol <=> 45 CMP + 45 H+ + Prenol-45n teichoic acid | cytosol | 2.7.8.12 | (WP_117446693.1 or WP_117446692.1) and WP_117446694.1 | -
rxn10193_c0: Poly(glycerol-phosphate) alpha-glucosyltransferase | 45 UDP-glucose + Prenol-45n teichoic acid => 45 UDP + Prenol-45n teichoic acid-glucose substituted | cytosol | 2.4.1.52 | - | -
rxn08942_c0: Maltodextrin phosphorylase (maltohexaose) | Phosphate + Maltohexaose <=> Glucose-1-phosphate + Maltopentaose | cytosol | - | WP_117446335.1 | -
rxn08941_c0: Maltodextrin phosphorylase (maltopentaose) | Maltopentaose + Phosphate <=> Glucose-1-phosphate + Maltotetraose | cytosol | - | WP_117446335.1 | -
rxn05740_c0: 1,4-alpha-glucan-branching enzyme | Phosphate + Glycogen <=> Glucose-1-phosphate + glycogen(n-1) | cytosol | - | WP_117446335.1 | -
rxn08615_c0: glycogen synthase (ADPGlc) | glycogen(n-1) + ADPglucose <=> Glycogen + ADP | cytosol | 2.4.1.21 | WP_117445178.1 | -
rxn07977_c0: 3-hydroxyacyl-[acyl-carrier-protein] dehydratase (n-C14:1) | (R)-3-hydroxy-cis-myristol-7-eoyl-[acyl-carrier protein] <=> trans-3-cis-7-myristoleoyl-[acyl-carrier protein] + H2O | cytosol | 4.2.1.61 | WP_117445946.1 | -
rxn10289_c0: palmitoyl-lipoteichoic acid synthesis (n=24), linked, unsubstituted | Diglucosyl-1,2 dipalmitoylglycerol + 24 CDPglycerol <=> 24 CMP + 24 H+ + Palmitoyllipoteichoic acid (n=24), linked, unsubstituted | cytosol | 2.7.8.12 | WP_117446693.1 or WP_117446692.1 | -
rxn10307_c0: palmitoyl-lipoteichoic acid synthesis (n=24), linked, N-acetylglucosamine substituted | Palmitoyllipoteichoic acid (n=24), linked, unsubstituted + 24 UDP-N-acetylglucosamine <=> Palmitoyllipoteichoic acid (n=24), linked, N-acetyl-D-glucosamine + 24 UDP | cytosol | 2.7.8.- | WP_117446058.1 | -
rxn00950_c0: Cystathionine L-homocysteine-lyase (deaminating) | Cystathionine + H2O => NH3 + Pyruvate + Homocysteine | cytosol | 4.4.1.8 | WP_117445409.1 | -
rxn10220_c0: isoheptadecanoyl-phosphatidate cytidylyltransferase | 1,2-diisoheptadecanoyl-sn-glycerol 3-phosphate + CTP => PPi + H+ + CDP-1,2-diisoheptadecanoylglycerol | cytosol | 2.7.7.41 | DYD58_RS03285 [WP_022789163.1] | -
rxn01923_c0: 2-Methylpropanoyl-CoA:oxygen 2,3-oxidoreductase | 2 Isobutyryl-CoA + O2 => 2 Methacrylyl-CoA + 2 H2O | cytosol | 1.3.99.2 | WP_229035689.1 | -
rxn00104_c0: polyphosphate kinase | ATP + PPi + H+ <=> ADP + Triphosphate | cytosol | 2.7.4.1 | WP_259295373.1 | -
rxn10052_c0: adenylate kinase (Inorganic triphosphate) | AMP + Triphosphate <=> ADP + PPi | cytosol | - | WP_117446963.1 | -
rxn03194_c0: (S)-2-Aceto-2-hydroxybutanoate pyruvate-lyase (carboxylating) | 2-Oxobutyrate + 2-Hydroxyethyl-ThPP <=> TPP + 2-Aceto-2-hydroxybutanoate | cytosol | 2.2.1.6 | WP_117445817.1 and WP_117445818.1 | -
rxn04132_c0: rxn04132 | 5-Hydroxyisourate + H2O => CO2 + H+ + (R)-Allantoin | cytosol | - | - | -
rxn04133_c0: rxn04133 | H2O + 5-Hydroxyisourate => Allantoin + CO2 + H+ | cytosol | - | - | -
rxn23589_c0: RXN-13329 | NH3 + Glyoxalate => Iminoglycine + H2O | cytosol | - | - | -
rxn02898_c0: O-Succinylbenzoyl-CoA 1,4-dihydroxy-2-naphthoate-lyase | Succinylbenzoyl-CoA => CoA + 1-4-Dihydroxy-2-naphthoate | cytosol | 4.1.3.36 | - | -
rxn10197_c0: TECA4S | 30 UDP-N-acetyl-D-galactosamine + H2O + 30 UDP-glucose => 30 UDP + 30 H+ + 30 UMP + tcam | cytosol | - | - | -
rxn10282_c0: stearoyl-UDP-glucosyltransferase (monoglucosyl) | 1,2-Diacyl-sn-glycerol dioctadecanoyl + UDP-glucose => Monoglucosyl-1,2 distearoylglycerol + UDP | cytosol | - | - | -
rxn10273_c0: stearoyl-UDP-glucosyltransferase (diglucosyl) | UDP-glucose + Monoglucosyl-1,2 distearoylglycerol => UDP + Diglucosyl-1,2 distearoylglycerol | cytosol | - | - | -
rxn10291_c0: stearoyl-lipoteichoic acid synthesis (n=24), linked, unsubstituted | Diglucosyl-1,2 distearoylglycerol + 24 CDPglycerol <=> Stearoyllipoteichoic acid (n=24), linked, unsubstituted + 24 CMP + 24 H+ | cytosol | 2.7.8.12 | WP_117446693.1 or WP_117446692.1 | -
rxn10309_c0: stearoyl-lipoteichoic acid synthesis (n=24), linked, N-acetylglucosamine substituted | 24 UDP-N-acetylglucosamine + Stearoyllipoteichoic acid (n=24), linked, unsubstituted <=> Stearoyllipoteichoic acid (n=24), linked, N-acetyl-D-glucosamine + 24 UDP | cytosol | 2.7.8.- | WP_117446058.1 | -
rxn10300_c0: stearoyl-lipoteichoic acid synthesis (n=24), linked, glucose substituted | 24 UDP-glucose + Stearoyllipoteichoic acid (n=24), linked, unsubstituted => 24 UDP + Stearoyllipoteichoic acid (n=24), linked, glucose substituted | cytosol | 2.4.1.52 | - | -
rxn08528_c0: fumarate reductase | Fumarate + 2-Demethylmenaquinol 8 => Succinate + 2-Demethylmenaquinone 8 | cytosol | 1.3.99.1 | - | -
rxn08299_c0: diacylglycerol kinase (n-C18:0) | ATP + 1,2-Diacyl-sn-glycerol dioctadecanoyl => ADP + 1,2-dioctadecanoyl-sn-glycerol 3-phosphate | cytosol | 2.7.1.107 | - | -
rxn08311_c0: CDP-diacylglycerol synthetase (n-C18:0) | 1,2-dioctadecanoyl-sn-glycerol 3-phosphate + CTP => CDP-1,2-dioctadecanoylglycerol + PPi + H+ | cytosol | 2.7.7.41 | DYD58_RS03285 [WP_022789163.1] | -
rxn00137_c0: Adenosine 3',5'-bisphosphate 3'-phosphohydrolase | H2O + Adenosine 3-5-bisphosphate => Phosphate + AMP | cytosol | 3.1.3.7 | - | -
rxn12943_c0: 3-oxoacyl-[acyl-carrier-protein] reductase | NADPH + H+ + 3-oxotetradecanoyl-acp => 3-hydroxytetradecanoyl-acp + NADP | cytosol | - | - | -
rxn12934_c0: 3-hydroxyacyl-[acyl-carrier-protein] dehydrase | 3-hydroxytetradecanoyl-acp => H2O + (2E)-Tetradecenoyl-[acp] | cytosol | - | - | -
rxn06672_c0: biotin-carboxyl-carrier-protein:carbon-dioxide ligase (ADP-forming) | H2CO3 + Holo-[carboxylase] + ATP => Carboxybiotin-carboxyl-carrier protein + ADP + Phosphate + H+ | cytosol | 6.3.4.14 | WP_181965582.1 and WP_117445943.1 and WP_117445955.1 | -
rxn06673_c0: Acetyl-CoA:carbon-dioxide ligase (ADP-forming) | Acetyl-CoA + Carboxybiotin-carboxyl-carrier protein => Malonyl-CoA + Holo-[carboxylase] | cytosol | 6.4.1.2 | WP_117445953.1 and WP_117445954.1 | -